Pathway: 2-Oxocarboxylic acid metabolism - Sphingomonas hankookensis
KEGG pathway shan01210
Organism: Sphingomonas hankookensis (Prokaryotes > Bacteria > Alphaproteobacteria > Sphingomonas)
Genes are placed on KEGG's reference pathway by orthology. The organism may not use every step.
Class: Pathway map

2-Oxocarboxylic acids, also called 2-oxo acids and alpha-keto acids, are the most elementary set of metabolites that includes pyruvate (2-oxopropanoate), 2-oxobutanoate, oxaloacetate (2-oxosuccinate) and 2-oxoglutarate. This diagram illustrates the architecture of chain extension and modification reaction modules for 2-oxocarboxylic acids. The chain extension module RM001 is a tricarboxylic pathway where acetyl-CoA derived carbon is used to extend the chain length by one. The chain modification modules RM002 (including RM032) and RM033, together with a reductive amination step (RC00006 or RC00036), generate basic and branched-chain amino acids, respectively. The modification module RM030 is used in the biosynthesis of glucosinolates, a class of plant secondary metabolites, for conversion to oxime followed by addition of thio-glucose moiety. Furthermore, the chain extension from 2-oxoadipate to 2-oxosuberate is followed by coenzyme B biosynthesis in methonogenic archaea.

Valine/isoleucine biosynthesis, pyruvate => valine / 2-oxobutanoate => isoleucine (module M00019, complete in this genome):
1) Pyruvate => (S)-2-Acetolactate. (S)-2-Acetolactate + CO2 <=> 2 Pyruvate (R00226, EC 2.2.1.6). Catalysed by acetolactate synthase I/II/III large subunit: PPZ50_04430, PPZ50_11630; acetolactate synthase I/III small subunit: ilvN (PPZ50_11635).
2) (S)-2-Acetolactate <=> 3-Hydroxy-3-methyl-2-oxobutanoic acid (R05071, EC 1.1.1.86). Catalysed by ketol-acid reductoisomerase: ilvC (PPZ50_11640).
3) 3-Hydroxy-3-methyl-2-oxobutanoic acid => (R)-2,3-Dihydroxy-3-methylbutanoate. (R)-2,3-Dihydroxy-3-methylbutanoate + NADP+ <=> 3-Hydroxy-3-methyl-2-oxobutanoic acid + NADPH + H+ (R04440, EC 1.1.1.86). Catalysed by ketol-acid reductoisomerase: ilvC.
Alternative to steps 2-3: (S)-2-Acetolactate => (R)-2,3-Dihydroxy-3-methylbutanoate. (R)-2,3-Dihydroxy-3-methylbutanoate + NADP+ <=> (S)-2-Acetolactate + NADPH + H+ (R04439, EC 1.1.1.86). Catalysed by ketol-acid reductoisomerase: ilvC.
4) (R)-2,3-Dihydroxy-3-methylbutanoate => 3-Methyl-2-oxobutanoic acid. (R)-2,3-Dihydroxy-3-methylbutanoate <=> 3-Methyl-2-oxobutanoic acid + H2O (R04441, EC 4.2.1.9). Catalysed by dihydroxy-acid dehydratase: ilvD (PPZ50_09075).
5) 3-Methyl-2-oxobutanoic acid <=> L-Valine. L-Valine + 2-Oxoglutarate <=> 3-Methyl-2-oxobutanoic acid + L-Glutamate (R01214, EC 2.6.1.42). Catalysed by branched-chain amino acid aminotransferase: PPZ50_12710.
6) New starting compound: 2-Oxobutanoate => (S)-2-Aceto-2-hydroxybutanoate. Pyruvate + 2-Oxobutanoate <=> (S)-2-Aceto-2-hydroxybutanoate + CO2 (R08648, EC 2.2.1.6). Catalysed by acetolactate synthase I/II/III large subunit: PPZ50_04430, PPZ50_11630; acetolactate synthase I/III small subunit: ilvN.
7) (S)-2-Aceto-2-hydroxybutanoate <=> (R)-3-Hydroxy-3-methyl-2-oxopentanoate (R05069, EC 1.1.1.86). Catalysed by ketol-acid reductoisomerase: ilvC.
8) (R)-3-Hydroxy-3-methyl-2-oxopentanoate => (R)-2,3-Dihydroxy-3-methylpentanoate. (R)-2,3-Dihydroxy-3-methylpentanoate + NADP+ <=> (R)-3-Hydroxy-3-methyl-2-oxopentanoate + NADPH + H+ (R05068, EC 1.1.1.86). Catalysed by ketol-acid reductoisomerase: ilvC.
9) (R)-2,3-Dihydroxy-3-methylpentanoate => (S)-3-Methyl-2-oxopentanoic acid. (R)-2,3-Dihydroxy-3-methylpentanoate <=> (S)-3-Methyl-2-oxopentanoic acid + H2O (R05070, EC 4.2.1.9). Catalysed by dihydroxy-acid dehydratase: ilvD.
10) (S)-3-Methyl-2-oxopentanoic acid <=> L-Isoleucine. L-Isoleucine + 2-Oxoglutarate <=> (S)-3-Methyl-2-oxopentanoic acid + L-Glutamate (R02199, EC 2.6.1.42). Catalysed by branched-chain amino acid aminotransferase: PPZ50_12710.

Citrate cycle, first carbon oxidation, oxaloacetate => 2-oxoglutarate (module M00010, complete in this genome):
1) Oxaloacetate + Acetyl-CoA => Citrate. Citrate + CoA <=> Acetyl-CoA + H2O + Oxaloacetate (R00351, EC 2.3.3.1). Catalysed by citrate synthase: PPZ50_13205.
2) Citrate => Isocitrate. Citrate <=> cis-Aconitate + H2O (R01325, EC 4.2.1.3). Catalysed by aconitate hydratase A / 2-methylisocitrate dehydratase: acnA (PPZ50_16460). Then: Isocitrate <=> cis-Aconitate + H2O (R01900, EC 4.2.1.3). Catalysed by aconitate hydratase A / 2-methylisocitrate dehydratase: acnA. Alternatively: Citrate <=> Isocitrate (R01324, EC 4.2.1.3). Catalysed by aconitate hydratase A / 2-methylisocitrate dehydratase: acnA.
3) Isocitrate => 2-Oxoglutarate. Isocitrate + NADP+ <=> Oxalosuccinate + NADPH + H+ (R01899, EC 1.1.1.42). Catalysed by isocitrate dehydrogenase: PPZ50_11445. Then: Oxalosuccinate <=> 2-Oxoglutarate + CO2 (R00268, EC 1.1.1.42). Catalysed by isocitrate dehydrogenase: PPZ50_11445. Alternatively: Isocitrate + NADP+ <=> 2-Oxoglutarate + CO2 + NADPH + H+ (R00267, EC 1.1.1.42). Catalysed by isocitrate dehydrogenase: PPZ50_11445.

Ornithine biosynthesis, glutamate => ornithine (module M00028, complete in this genome):
1) L-Glutamate => N-Acetyl-L-glutamate. Acetyl-CoA + L-Glutamate <=> CoA + N-Acetyl-L-glutamate (R00259, EC 2.3.1.1). Catalysed by glutamate N-acetyltransferase / amino-acid N-acetyltransferase: argJ (PPZ50_13595).
2) N-Acetyl-L-glutamate => N-Acetyl-L-glutamate 5-phosphate. ATP + N-Acetyl-L-glutamate <=> ADP + N-Acetyl-L-glutamate 5-phosphate (R02649, EC 2.7.2.8). Catalysed by acetylglutamate kinase: argB (PPZ50_04340).
3) N-Acetyl-L-glutamate 5-phosphate => N-Acetyl-L-glutamate 5-semialdehyde. N-Acetyl-L-glutamate 5-semialdehyde + Orthophosphate + NADP+ <=> N-Acetyl-L-glutamate 5-phosphate + NADPH + H+ (R03443, EC 1.2.1.38). Catalysed by N-acetyl-gamma-glutamyl-phosphate reductase: argC (PPZ50_12280).
4) N-Acetyl-L-glutamate 5-semialdehyde => N-Acetylornithine. N-Acetylornithine + 2-Oxoglutarate <=> N-Acetyl-L-glutamate 5-semialdehyde + L-Glutamate (R02283, EC 2.6.1.11). Catalysed by acetylornithine/N-succinyldiaminopimelate aminotransferase: PPZ50_00395, PPZ50_12570.
5) N-Acetylornithine => L-Ornithine. N-Acetylornithine + L-Glutamate <=> L-Ornithine + N-Acetyl-L-glutamate (R02282, EC 2.3.1.35). Catalysed by glutamate N-acetyltransferase / amino-acid N-acetyltransferase: argJ.

Leucine biosynthesis, 2-oxoisovalerate => 2-oxoisocaproate (module M00432, complete in this genome):
1) 3-Methyl-2-oxobutanoic acid + Acetyl-CoA => alpha-Isopropylmalate. alpha-Isopropylmalate + CoA <=> Acetyl-CoA + 3-Methyl-2-oxobutanoic acid + H2O (R01213, EC 2.3.3.13). Catalysed by 2-isopropylmalate synthase: leuA (PPZ50_11650).
2) alpha-Isopropylmalate => (2R,3S)-3-Isopropylmalate. alpha-Isopropylmalate <=> 2-Isopropylmaleate + H2O (R03968, EC 4.2.1.33). Catalysed by 3-isopropylmalate/(R)-2-methylmalate dehydratase large subunit: leuC (PPZ50_04455); 3-isopropylmalate/(R)-2-methylmalate dehydratase small subunit: leuD (PPZ50_04465). Then: (2R,3S)-3-Isopropylmalate <=> 2-Isopropylmaleate + H2O (R04001, EC 4.2.1.33). Catalysed by 3-isopropylmalate/(R)-2-methylmalate dehydratase large subunit: leuC; 3-isopropylmalate/(R)-2-methylmalate dehydratase small subunit: leuD.
3) (2R,3S)-3-Isopropylmalate => 4-Methyl-2-oxopentanoate. (2R,3S)-3-Isopropylmalate + NAD+ <=> (2S)-2-Isopropyl-3-oxosuccinate + NADH + H+ (R04426, EC 1.1.1.85). Catalysed by 3-isopropylmalate dehydrogenase: leuB (PPZ50_14935). Then: 4-Methyl-2-oxopentanoate + CO2 <=> (2S)-2-Isopropyl-3-oxosuccinate (R01652). Non-enzymatic.

Isoleucine biosynthesis, pyruvate => 2-oxobutanoate (module M00535, partly present):
1) Pyruvate => (R)-2-Methylmalate. Reaction R07399. No gene is listed for this step.
2) (R)-2-Methylmalate => 2-Methylmaleate. (R)-2-Methylmalate <=> 2-Methylmaleate + H2O (R03896, EC 4.2.1.35). Catalysed by 3-isopropylmalate/(R)-2-methylmalate dehydratase large subunit: leuC; 3-isopropylmalate/(R)-2-methylmalate dehydratase small subunit: leuD.
3) 2-Methylmaleate => D-erythro-3-Methylmalate. 2-Methylmaleate + H2O <=> D-erythro-3-Methylmalate (R03898, EC 4.2.1.35). Catalysed by 3-isopropylmalate/(R)-2-methylmalate dehydratase large subunit: leuC; 3-isopropylmalate/(R)-2-methylmalate dehydratase small subunit: leuD.
4) D-erythro-3-Methylmalate => 2-Oxobutanoate. 2-Oxobutanoate + CO2 + NADH + H+ <=> D-erythro-3-Methylmalate + NAD+ (R00994, EC 1.1.1.85). Catalysed by 3-isopropylmalate dehydrogenase: leuB.

Further reactions:
L-Aspartate => 4-Phospho-L-aspartate. ATP + L-Aspartate <=> ADP + 4-Phospho-L-aspartate (R00480, EC 2.7.2.4). Catalysed by aspartate kinase: PPZ50_02190.
4-Phospho-L-aspartate => L-Aspartate 4-semialdehyde. L-Aspartate 4-semialdehyde + Orthophosphate + NADP+ <=> 4-Phospho-L-aspartate + NADPH + H+ (R02291, EC 1.2.1.11). Catalysed by aspartate-semialdehyde dehydrogenase: PPZ50_12960.
Links 2-Oxoglutarate + L-Phenylalanine and L-Glutamate + Phenylpyruvate. L-Phenylalanine + 2-Oxoglutarate <=> Phenylpyruvate + L-Glutamate (R00694, EC 2.6.1.1). Catalysed by aspartate aminotransferase: PPZ50_02315.
Links 2-Oxoglutarate + L-Tyrosine and L-Glutamate + 3-(4-Hydroxyphenyl)pyruvate. L-Tyrosine + 2-Oxoglutarate <=> 3-(4-Hydroxyphenyl)pyruvate + L-Glutamate (R00734, EC 2.6.1.1). Catalysed by aspartate aminotransferase: PPZ50_02315.
2-Oxoglutarate => Succinyl-CoA. 2-Oxoglutarate + CoA + NAD+ <=> Succinyl-CoA + CO2 + NADH + H+ (R08549, EC 1.2.1.105). Catalysed by 2-oxoglutarate dehydrogenase E1 component: PPZ50_01445; dihydrolipoyl dehydrogenase: lpdA (PPZ50_01460), lpdA (PPZ50_13330); 2-oxoglutarate dehydrogenase E2 component (dihydrolipoamide succinyltransferase): odhB (PPZ50_01450).
2-Oxoadipate => Glutaryl-CoA. 2-Oxoadipate + CoA + NAD+ <=> Glutaryl-CoA + CO2 + NADH + H+ (R01933, EC 1.2.1.-). Catalysed by dihydrolipoyl dehydrogenase: lpdA; 2-oxoglutarate dehydrogenase E2 component (dihydrolipoamide succinyltransferase): odhB.
Pyruvate => Acetyl-CoA. Pyruvate + CoA + NAD+ <=> Acetyl-CoA + CO2 + NADH + H+ (R00209, EC 1.2.1.104). Catalysed by pyruvate dehydrogenase E1 component subunit alpha: pdhA (PPZ50_09620); pyruvate dehydrogenase E1 component subunit beta: PPZ50_09625; dihydrolipoyl dehydrogenase: lpdA; pyruvate dehydrogenase E2 component (dihydrolipoyllysine-residue acetyltransferase): PPZ50_13345.
3-Methyl-2-oxobutanoic acid => 2-Methylpropanoyl-CoA. 3-Methyl-2-oxobutanoic acid + CoA + NAD+ <=> 2-Methylpropanoyl-CoA + CO2 + NADH + H+ (R01210, EC 1.2.1.25). Catalysed by 2-oxoisovalerate dehydrogenase E1 component subunit alpha: PPZ50_07810; 2-oxoisovalerate dehydrogenase E1 component subunit beta: PPZ50_07815; dihydrolipoyl dehydrogenase: lpdA; 2-oxoisovalerate dehydrogenase E2 component (dihydrolipoyl transacylase): PPZ50_07820.
2-Oxobutanoate <=> (S)-2-Aminobutanoate. (S)-2-Aminobutanoate + 2-Oxoglutarate <=> 2-Oxobutanoate + L-Glutamate (R10991, EC 2.6.1.42). Catalysed by branched-chain amino acid aminotransferase: PPZ50_12710.
(S)-3-Methyl-2-oxopentanoic acid => (S)-2-Methylbutanoyl-CoA. (S)-3-Methyl-2-oxopentanoic acid + CoA + NAD+ <=> (S)-2-Methylbutanoyl-CoA + CO2 + NADH + H+ (R03171, EC 1.2.1.25). Catalysed by 2-oxoisovalerate dehydrogenase E1 component subunit alpha: PPZ50_07810; 2-oxoisovalerate dehydrogenase E1 component subunit beta: PPZ50_07815; dihydrolipoyl dehydrogenase: lpdA; 2-oxoisovalerate dehydrogenase E2 component (dihydrolipoyl transacylase): PPZ50_07820.
Oxaloacetate <=> L-Aspartate. L-Aspartate + 2-Oxoglutarate <=> Oxaloacetate + L-Glutamate (R00355, EC 2.6.1.1). Catalysed by aspartate aminotransferase: PPZ50_02315.
alpha-Isopropylmalate => (2R,3S)-3-Isopropylmalate. (2R,3S)-3-Isopropylmalate <=> alpha-Isopropylmalate (R10170, EC 4.2.1.33). Catalysed by 3-isopropylmalate/(R)-2-methylmalate dehydratase large subunit: leuC; 3-isopropylmalate/(R)-2-methylmalate dehydratase small subunit: leuD.
(2R,3S)-3-Isopropylmalate => 4-Methyl-2-oxopentanoate. (2R,3S)-3-Isopropylmalate + NAD+ <=> 4-Methyl-2-oxopentanoate + CO2 + NADH + H+ (R10052, EC 1.1.1.85). Catalysed by 3-isopropylmalate dehydrogenase: leuB.
4-Methyl-2-oxopentanoate <=> L-Leucine. L-Leucine + 2-Oxoglutarate <=> 4-Methyl-2-oxopentanoate + L-Glutamate (R01090, EC 2.6.1.42). Catalysed by branched-chain amino acid aminotransferase: PPZ50_12710.
4-Methyl-2-oxopentanoate => 3-Methylbutanoyl-CoA. 4-Methyl-2-oxopentanoate + CoA + NAD+ <=> 3-Methylbutanoyl-CoA + CO2 + NADH + H+ (R01651, EC 1.2.1.25). Catalysed by 2-oxoisovalerate dehydrogenase E1 component subunit alpha: PPZ50_07810; 2-oxoisovalerate dehydrogenase E1 component subunit beta: PPZ50_07815; dihydrolipoyl dehydrogenase: lpdA; 2-oxoisovalerate dehydrogenase E2 component (dihydrolipoyl transacylase): PPZ50_07820.
2-(2'-Methylthio)ethylmalic acid <=> 3-(2'-Methylthio)ethylmalic acid (R08620, EC 4.2.1.170). Catalysed by 3-isopropylmalate/(R)-2-methylmalate dehydratase large subunit: leuC.
Links 2-Oxo-5-methylthiopentanoic acid and Homomethionine. 2-Oxo-5-methylthiopentanoic acid + L-Amino acid <=> Homomethionine + 2-Oxo acid (R08622, EC 2.6.1.-). Catalysed by branched-chain amino acid aminotransferase: PPZ50_12710.
2-(3'-Methylthio)propylmalic acid <=> 3-(3'-Methylthio)propylmalic acid (R08624, EC 4.2.1.170). Catalysed by 3-isopropylmalate/(R)-2-methylmalate dehydratase large subunit: leuC.
Links 2-Oxo-6-methylthiohexanoic acid and Dihomomethionine. 2-Oxo-6-methylthiohexanoic acid + L-Amino acid <=> Dihomomethionine + 2-Oxo acid (R08626, EC 2.6.1.-). Catalysed by branched-chain amino acid aminotransferase: PPZ50_12710.
2-(4'-Methylthio)butylmalic acid <=> 3-(4'-Methylthio)butylmalic acid (R08628, EC 4.2.1.170). Catalysed by 3-isopropylmalate/(R)-2-methylmalate dehydratase large subunit: leuC.
2-(5'-Methylthio)pentylmalic acid <=> 3-(5'-Methylthio)pentylmalic acid (R08634, EC 4.2.1.170). Catalysed by 3-isopropylmalate/(R)-2-methylmalate dehydratase large subunit: leuC.
2-(6'-Methylthio)hexylmalic acid <=> 3-(6'-Methylthio)hexylmalic acid (R08641, EC 4.2.1.170). Catalysed by 3-isopropylmalate/(R)-2-methylmalate dehydratase large subunit: leuC.
2-(7'-Methylthio)heptylmalic acid <=> 3-(7'-Methylthio)heptylmalic acid (R08645, EC 4.2.1.170). Catalysed by 3-isopropylmalate/(R)-2-methylmalate dehydratase large subunit: leuC.

Modules complete in this genome:
Valine/isoleucine biosynthesis, pyruvate => valine / 2-oxobutanoate => isoleucine (M00019)
Ornithine biosynthesis, glutamate => ornithine (M00028)
Citrate cycle, first carbon oxidation, oxaloacetate => 2-oxoglutarate (M00010)
Leucine biosynthesis, 2-oxoisovalerate => 2-oxoisocaproate (M00432)
Pyruvate oxidation, pyruvate => acetyl-CoA (M00307)
